model (BioSystemsUM/merlinv4_paper): Reactions with no subsystem
Organism: Toxoplasma gondii ME49
73 reactions and 53 genes.

reaction | equation | compartment | EC | gene rule | PMID
L-Asparagine+2-Oxoglutarate<=>L-Glutamate+Alpha-ketosuccinamate | L-Asparagine_C4H8N2O3 + 2-Oxoglutarate_C5H4O5 <-> Alpha-ketosuccinamate_C4H4NO4 + L-Glutamate_C5H8NO4 | 4 | - | TGME49_248600 | -
ATPC10H12N5O13P3+L-Glutamate+5-Methyltetrahydrofolate=>H++Phosphate+Pentaglutamylfolate(5-methyl-THF)+ADPC10H12N5O10P2 | 4 ATP C10H12N5O13P3_C10H12N5O13P3 + 5-Methyltetrahydrofolate_C20H24N7O6 + 4 L-Glutamate_C5H8NO4 -> 4 Phosphate_HO4P + 4 ADP C10H12N5O10P2_C10H12N5O10P2 + Pentaglutamylfolate(5-methyl-THF)_C40H48N11O18 + 4 H+_H | 4 | - | TGME49_271350 | -
H++Nicotinamideadeninedinucleotidephosphate-reduced+2-Oxoglutarate+L-Lysine=>Nicotinamideadeninedinucleotidephosphate+H2OH2O+LSaccharopineC11H19N2O6 | L-Lysine_C6H15N2O2 + Nicotinamide adenine dinucleotide phosphate - reduced_C21H26N7O17P3 + H+_H + 2-Oxoglutarate_C5H4O5 -> H2O H2O_H2O + Nicotinamide adenine dinucleotide phosphate_C21H25N7O17P3 + L Saccharopine C11H19N2O6_C11H19N2O6 | 4 | - | TGME49_215290 and TGME49_315450 | -
H++H2OH2O+5-Methylthioadenosine=>5-Methylthioinosine+Ammonium | H2O H2O_H2O + 5-Methylthioadenosine_C11H15N5O3S + H+_H -> 5-Methylthioinosine_C11H14N4O4S + Ammonium_H4N | 4 | - | TGME49_205720 | -
5-Methylthioinosine+Phosphate<=>Hypoxanthine+5-Methylthio-5-deoxy-D-ribose1-phosphate | Phosphate_HO4P + 5-Methylthioinosine_C11H14N4O4S <-> 5-Methylthio-5-deoxy-D-ribose 1-phosphate_C6H11O7PS + Hypoxanthine_C5H4N4O | 4 | - | PNP | -
Ubiquinone-8+Succinate<=>Ubiquinol-8+Fumarate | Succinate_C4H4O4 + Ubiquinone-8_C49H74O4 <-> Ubiquinol-8_C49H76O4 + Fumarate_C4H2O4 | 9 | - | TGME49_215590 | -
P1,P4-Bis(5-xanthosyl)tetraphosphate+H2OH2O=>H++Xanthosine5'-phosphate+XTP | H2O H2O_H2O + P1,P4-Bis(5-xanthosyl)tetraphosphate_C20H22N8O23P4 -> Xanthosine 5'-phosphate_C10H11N4O9P + 2 H+_H + XTP_C10H11N4O15P3 | 4 | - | TGME49_214780 | -
4-Nitrophenylphosphate+H2OH2O=>4-Nitrophenol+Phosphate | H2O H2O_H2O + 4-Nitrophenyl phosphate_C6H4NO6P -> Phosphate_HO4P + 4-Nitrophenol_C6H5NO3 | 4 | - | TGME49_209870 | -
GDP-D-mannose+Dolichol(11subunits)phosphate=>GDPC10H12N5O11P2+Dolichylphosphate(11subunits)D-mannose | Dolichol(11subunits)phosphate_C55H91O4P + GDP-D-mannose_C16H23N5O16P2 -> Dolichylphosphate(11subunits)D-mannose_C61H102O9P + GDP C10H12N5O11P2_C10H12N5O11P2 | 4 | - | TGME49_277970 | -
2-Amino-4-hydroxy-6-(erythro-1,2,3-trihydroxypropyl)dihydropteridinetriphosphate+H2OH2O=>2Amino4hydroxy6hydroxymethyl78dihydropteridineC7H9N5O2+Inorganictriphosphate+Glycolaldehyde | H2O H2O_H2O + 2-Amino-4-hydroxy-6-(erythro-1,2,3-trihydroxypropyl)dihydropteridine triphosphate_C9H12N5O13P3 -> Inorganic triphosphate_HO10P3 + 2 Amino 4 hydroxy 6 hydroxymethyl 7 8 dihydropteridine C7H9N5O2_C7H9N5O2 + Glycolaldehyde_C2H4O2 | 4 | - | TGME49_305800 | -
2-Amino-4-hydroxy-6-(erythro-1,2,3-trihydroxypropyl)dihydropteridinetriphosphate+H2OH2O=>6-hydroxymethyldihydropterin+Inorganictriphosphate+Glycolaldehyde | H2O H2O_H2O + 2-Amino-4-hydroxy-6-(erythro-1,2,3-trihydroxypropyl)dihydropteridine triphosphate_C9H12N5O13P3 -> 6-hydroxymethyl dihydropterin_C7H9N5O2 + Inorganic triphosphate_HO10P3 + Glycolaldehyde_C2H4O2 | 4 | - | TGME49_305800 | -
ATPC10H12N5O13P3+DIMPC10H12N4O7P<=>DIDP;2'-deoxyinosine-5'-diphosphate(3-)+ADPC10H12N5O10P2 | ATP C10H12N5O13P3_C10H12N5O13P3 + DIMP C10H12N4O7P_C10H11N4O7P <-> ADP C10H12N5O10P2_C10H12N5O10P2 + DIDP; 2'-deoxyinosine-5'-diphosphate(3-)_C10H11N4O10P2 | 4 | - | TGME49_306970 | -
ATPC10H12N5O13P3+Lipoate=>Lipoyl-AMP+Diphosphate | ATP C10H12N5O13P3_C10H12N5O13P3 + Lipoate_C8H14O2S2 -> Diphosphate_HO7P2 + Lipoyl-AMP_C18H25N5O8PS2 | 9 | - | TGME49_294902 | -
Lipoyl-AMP=>AMPC10H12N5O7P+Lipoate(proteinbound) | Lipoyl-AMP_C18H25N5O8PS2 -> AMP C10H12N5O7P_C10H12N5O7P + Lipoate (protein bound)_C8H13OS2 | 9 | - | TGME49_294902 | -
2-C-methyl-D-erythritol2,4-cyclodiphosphate+Nicotinamideadeninedinucleotidephosphate-reduced=>H2OH2O+1-hydroxy-2-methyl-2-(E)-butenyl4-diphosphate+Nicotinamideadeninedinucleotidephosphate | 2-C-methyl-D-erythritol 2,4-cyclodiphosphate_C5H10O9P2 + Nicotinamide adenine dinucleotide phosphate - reduced_C21H26N7O17P3 -> H2O H2O_H2O + Nicotinamide adenine dinucleotide phosphate_C21H25N7O17P3 + 1-hydroxy-2-methyl-2-(E)-butenyl 4-diphosphate_C5H9O8P2 | 7 | - | TGME49_262430 | -
Reducedglutathione+Hydrogenperoxide<=>H2OH2O+Oxidizedglutathione | 2 Reduced glutathione_C10H16N3O6S + Hydrogen peroxide_H2O2 <-> 2 H2O H2O_H2O + Oxidized glutathione_C20H30N6O12S2 | 7 | - | PRX2 and TPX1 | -
2-Octaprenyl-3-methyl-5-hydroxy-6-methoxy-1,4-benzoquinol+S-Adenosyl-L-methionine=>Ubiquinol-8+S-Adenosyl-L-homocysteine+H+ | S-Adenosyl-L-methionine_C15H23N6O5S + 2-Octaprenyl-3-methyl-5-hydroxy-6-methoxy-1,4-benzoquinol_C48H74O4 -> Ubiquinol-8_C49H76O4 + S-Adenosyl-L-homocysteine_C14H20N6O5S + H+_H | 9 | - | TGME49_266850 | -
Nitrate+Nicotinamideadeninedinucleotidephosphate-reduced+H+=>Nitrite+Nicotinamideadeninedinucleotidephosphate+H2OH2O | Nicotinamide adenine dinucleotide phosphate - reduced_C21H26N7O17P3 + Nitrate_NO3 + H+_H -> H2O H2O_H2O + Nitrite_NO2 + Nicotinamide adenine dinucleotide phosphate_C21H25N7O17P3 | 9 | - | TGME49_262910 | -
Nitrite+Nicotinamideadeninedinucleotide-reduced+H+=>Nicotinamideadeninedinucleotide+Ammonium+H2OH2O | Nitrite_NO2 + 3 Nicotinamide adenine dinucleotide - reduced_C21H27N7O14P2 + 5 H+_H -> 2 H2O H2O_H2O + 3 Nicotinamide adenine dinucleotide_C21H26N7O14P2 + Ammonium_H4N | 9 | - | TGME49_207620 | -
Nicotinamideadeninedinucleotide-reduced+H++Menaquinone4=>Menaquinol4+Nicotinamideadeninedinucleotide | Nicotinamide adenine dinucleotide - reduced_C21H27N7O14P2 + H+_H + Menaquinone4_C31H42O2 -> Nicotinamide adenine dinucleotide_C21H26N7O14P2 + Menaquinol4_C31H44O2 | 9 | - | TGME49_288830 and NDH2-I | -
L-Malate+Menaquinone4<=>Menaquinol4+Oxaloacetate | L-Malate_C4H4O5 + Menaquinone4_C31H42O2 <-> Oxaloacetate_C4H2O5 + Menaquinol4_C31H44O2 | 9 | - | TGME49_288500 | -
Ubiquinone-8+L-Malate<=>Ubiquinol-8+Oxaloacetate | L-Malate_C4H4O5 + Ubiquinone-8_C49H74O4 <-> Ubiquinol-8_C49H76O4 + Oxaloacetate_C4H2O5 | 9 | - | TGME49_288500 | -
O2O2+Nicotinamideadeninedinucleotidephosphate-reduced+H++2-Octaprenyl-6-methoxyphenol=>Nicotinamideadeninedinucleotidephosphate+2-Octaprenyl-6-methoxy-1,4-benzoquinol+H2OH2O | 2-Octaprenyl-6-methoxyphenol_C47H72O2 + Nicotinamide adenine dinucleotide phosphate - reduced_C21H26N7O17P3 + O2 O2_O2 + H+_H -> H2O H2O_H2O + Nicotinamide adenine dinucleotide phosphate_C21H25N7O17P3 + 2-Octaprenyl-6-methoxy-1,4-benzoquinol_C47H72O3 | 9 | - | TGME49_232540 | -
S-Adenosyl-L-methionine+2-Octaprenyl-6-methoxy-1,4-benzoquinol=>S-Adenosyl-L-homocysteine+H++2-Octaprenyl-3-methyl-6-methoxy-1,4-benzoquinol | S-Adenosyl-L-methionine_C15H23N6O5S + 2-Octaprenyl-6-methoxy-1,4-benzoquinol_C47H72O3 -> S-Adenosyl-L-homocysteine_C14H20N6O5S + 2-Octaprenyl-3-methyl-6-methoxy- 1,4-benzoquinol_C48H74O3 + H+_H | 9 | - | TGME49_295690 | -
O2O2+Nicotinamideadeninedinucleotide-reduced+H++2-Octaprenyl-6-methoxyphenol=>Nicotinamideadeninedinucleotide+2-Octaprenyl-6-methoxy-1,4-benzoquinol+H2OH2O | 2-Octaprenyl-6-methoxyphenol_C47H72O2 + O2 O2_O2 + Nicotinamide adenine dinucleotide - reduced_C21H27N7O14P2 + H+_H -> H2O H2O_H2O + Nicotinamide adenine dinucleotide_C21H26N7O14P2 + 2-Octaprenyl-6-methoxy-1,4-benzoquinol_C47H72O3 | 9 | - | TGME49_232540 | -
Reducedglutathione+Periplasmicdisulfideisomerase/thiol-disulphideoxidase(oxidized)=>Periplasmicdisulfideisomerase/thiol-disulphideoxidase(reduced)+Oxidizedglutathione | Periplasmic disulfide isomerase/thiol-disulphide oxidase (oxidized)_X + 2 Reduced glutathione_C10H16N3O6S -> Oxidized glutathione_C20H30N6O12S2 + Periplasmic disulfide isomerase/thiol-disulphide oxidase (reduced)_XH2 | 3 | - | TGME49_211680 | -
H2OH2O+Phosphoenolpyruvate=>Pyruvate+Phosphate | H2O H2O_H2O + Phosphoenolpyruvate_C3H2O6P -> Phosphate_HO4P + Pyruvate_C3H3O3 | 4 | 3.1.3.60 | TGME49_222910 | -
P1,P4-Bis(5-uridyl)tetraphosphate+H2OH2O=>UTPC9H11N2O15P3+H++UMPC9H11N2O9P | H2O H2O_H2O + P1,P4-Bis(5-uridyl)tetraphosphate_C18H22N4O23P4 -> UMP C9H11N2O9P_C9H11N2O9P + UTP C9H11N2O15P3_C9H11N2O15P3 + 2 H+_H | 4 | - | TGME49_214780 | -
Ubiquinone-8+(S)-Dihydroorotate=>Ubiquinol-8+OrotateC5H3N2O4 | Ubiquinone-8_C49H74O4 + (S)-Dihydroorotate_C5H5N2O4 -> Ubiquinol-8_C49H76O4 + Orotate C5H3N2O4_C5H3N2O4 | 9 | - | TGME49_210790 | -
(S)-Dihydroorotate+Menaquinone4=>OrotateC5H3N2O4+Menaquinol4 | (S)-Dihydroorotate_C5H5N2O4 + Menaquinone4_C31H42O2 -> Orotate C5H3N2O4_C5H3N2O4 + Menaquinol4_C31H44O2 | 9 | - | TGME49_210790 | -
P1,P4-Bis(5'-guanosyl)tetraphosphate+H2OH2O=>H++GMPC10H12N5O8P+GTPC10H12N5O14P3 | H2O H2O_H2O + P1,P4-Bis(5'-guanosyl) tetraphosphate_C20H24N10O21P4 -> GTP C10H12N5O14P3_C10H12N5O14P3 + GMP C10H12N5O8P_C10H12N5O8P + 2 H+_H | 4 | - | TGME49_214780 | -
CoenzymeA+Nicotinamideadeninedinucleotide+Pyruvate=>Acetyl-CoA+Nicotinamideadeninedinucleotide-reduced+CO2CO2 | Coenzyme A_C21H32N7O16P3S + Nicotinamide adenine dinucleotide_C21H26N7O14P2 + Pyruvate_C3H3O3 -> CO2 CO2_CO2 + Acetyl-CoA_C23H34N7O17P3S + Nicotinamide adenine dinucleotide - reduced_C21H27N7O14P2 | 7 | - | PDHE2 | -
4-Hydroxybenzoate+All-trans-Octaprenyldiphosphate=>3-Octaprenyl-4-hydroxybenzoate+Diphosphate | All-trans-Octaprenyl diphosphate_C40H65O7P2 + 4-Hydroxybenzoate_C7H5O3 -> Diphosphate_HO7P2 + 3-Octaprenyl-4-hydroxybenzoate_C47H69O3 | 9 | - | TGME49_259130 | -
2-keto-4-methylthiobutyrate+L-Histidine=>Imidazolepyruvate+L-Methionine | 2-keto-4-methylthiobutyrate_C5H7O3S + L-Histidine_C6H9N3O2 -> L-Methionine_C5H11NO2S + Imidazolepyruvate_C6H5N2O3 | 4 | - | TGME49_248600 | -
S-Adenosyl-L-methionine+L-Methionine=>S-Adenosyl-L-homocysteine+S-Methyl-L-methionine | L-Methionine_C5H11NO2S + S-Adenosyl-L-methionine_C15H23N6O5S -> S-Methyl-L-methionine_C6H14NO2S + S-Adenosyl-L-homocysteine_C14H20N6O5S | 4 | - | TGME49_260160 | -
L-Tryptophan+2-keto-4-methylthiobutyrate=>IndolepyruvateC11H8NO3+L-Methionine | L-Tryptophan_C11H12N2O2 + 2-keto-4-methylthiobutyrate_C5H7O3S -> L-Methionine_C5H11NO2S + Indolepyruvate C11H8NO3_C11H8NO3 | 4 | - | TGME49_248600 | -
Reducedglutathione+ProteindisulfideisomeraseII(oxidized)=>Oxidizedglutathione+ProteindisulfideisomeraseII(reduced) | 2 Reduced glutathione_C10H16N3O6S + Protein disulfide isomerase II (oxidized)_X -> Oxidized glutathione_C20H30N6O12S2 + Protein disulfide isomerase II (reduced)_XH2 | 3 | - | TGME49_211680 | -
S-Adenosyl-L-methionine+N-Methyltyramine=>H++S-Adenosyl-L-homocysteine+Hordenine | S-Adenosyl-L-methionine_C15H23N6O5S + N-Methyltyramine_C9H14NO -> Hordenine_C10H16NO + S-Adenosyl-L-homocysteine_C14H20N6O5S + H+_H | 7 | - | TGME49_300320 | -
H++Nicotinamideadeninedinucleotide-reduced+D-Glyceraldehyde<=>Glycerol+Nicotinamideadeninedinucleotide | D-Glyceraldehyde_C3H6O3 + Nicotinamide adenine dinucleotide - reduced_C21H27N7O14P2 + H+_H <-> Glycerol_C3H8O3 + Nicotinamide adenine dinucleotide_C21H26N7O14P2 | 7 | - | TGME49_208040 | -
H++Malonyl-[acyl-carrierprotein]+Acetyl-ACP=>Acylcarrierprotein+Acetoacetyl-ACP+CO2CO2 | Acetyl-ACP_C13H23N2O8PRS + H+_H + Malonyl-[acyl-carrier protein]_C14H22N2O10PRS -> CO2 CO2_CO2 + Acetoacetyl-ACP_C15H25N2O9PRS + Acyl carrier protein_C11H21N2O7PRS | 7 | - | TGME49_293590 | -
H++Acetoacetyl-ACP+Nicotinamideadeninedinucleotidephosphate-reduced<=>(3R)-3-Hydroxyacyl-[acyl-carrierprotein]+Nicotinamideadeninedinucleotidephosphate | Nicotinamide adenine dinucleotide phosphate - reduced_C21H26N7O17P3 + Acetoacetyl-ACP_C15H25N2O9PRS + H+_H <-> (3R)-3-Hydroxyacyl-[acyl-carrier protein]_C15H27N2O9PRS + Nicotinamide adenine dinucleotide phosphate_C21H25N7O17P3 | 7 | - | TGME49_217740 | -
(3R)-3-Hydroxyacyl-[acyl-carrierprotein]=>H2OH2O+But-2-enoyl-[acyl-carrierprotein] | (3R)-3-Hydroxyacyl-[acyl-carrier protein]_C15H27N2O9PRS -> H2O H2O_H2O + But-2-enoyl-[acyl-carrier protein]_C15H25N2O8PRS | 7 | - | TGME49_321570 | -
H++Octanoyl-ACP(n-C8:0ACP)=>Acylcarrierprotein+Octanoate(proteinbound) | Octanoyl-ACP (n-C8:0ACP)_C19H35N2O8PRS + H+_H -> Octanoate (protein bound)_C8H15O + Acyl carrier protein_C11H21N2O7PRS | 7 | - | TGME49_315640 | -
Apoprotein[acylcarrierprotein]+CoenzymeA=>Adenosine3',5'-bisphosphate+H++Acylcarrierprotein | Coenzyme A_C21H32N7O16P3S + Apoprotein [acyl carrier protein]_RHO -> Acyl carrier protein_C11H21N2O7PRS + H+_H + Adenosine 3',5'-bisphosphate_C10H11N5O10P2 | 7 | - | TGME49_203420 | -
ATPC10H12N5O13P3+1DmyoInositol1456tetrakisphosphateC6H8O18P4=>H++1DmyoInositol13456pentakisphosphateC6H7O21P5+ADPC10H12N5O10P2 | ATP C10H12N5O13P3_C10H12N5O13P3 + 1D myo Inositol 1 4 5 6 tetrakisphosphate C6H8O18P4_C6H8O18P4 -> ADP C10H12N5O10P2_C10H12N5O10P2 + H+_H + 1D myo Inositol 1 3 4 5 6 pentakisphosphate C6H7O21P5_C6H7O21P5 | 4 | - | TGME49_208070 | -
Dolichol(12subunits)phosphate+GDP-D-mannose=>GDPC10H12N5O11P2+Dolichylphosphate(12subunits)D-mannose | Dolichol(12subunits)phosphate_C60H99O4P + GDP-D-mannose_C16H23N5O16P2 -> Dolichylphosphate(12subunits)D-mannose_C66H110O9P + GDP C10H12N5O11P2_C10H12N5O11P2 | 4 | - | TGME49_277970 | -
P1,P3-Bis(5-adenosyl)triphosphate+H2OH2O=>AMPC10H12N5O7P+H++ADPC10H12N5O10P2 | H2O H2O_H2O + P1,P3-Bis(5-adenosyl)triphosphate_C20H24N10O16P3 -> ADP C10H12N5O10P2_C10H12N5O10P2 + AMP C10H12N5O7P_C10H12N5O7P + 2 H+_H | 4 | - | TGME49_320120 | -
Adenosinetetraphosphate+H2OH2O=>H++ATPC10H12N5O13P3+Phosphate | H2O H2O_H2O + Adenosinetetraphosphate_C10H12N5O16P4 -> ATP C10H12N5O13P3_C10H12N5O13P3 + Phosphate_HO4P + H+_H | 4 | - | TGME49_260430 | -
O2O2+HemeOC49H56FeN4O5+Nicotinamideadeninedinucleotidephosphate-reduced=>Nicotinamideadeninedinucleotidephosphate+HemeAC49H55FeN4O6+H2OH2O | Nicotinamide adenine dinucleotide phosphate - reduced_C21H26N7O17P3 + O2 O2_O2 + Heme O C49H56FeN4O5_C49H56FeN4O5 -> H2O H2O_H2O + Heme A C49H55FeN4O6_C49H55FeN4O6 + Nicotinamide adenine dinucleotide phosphate_C21H25N7O17P3 | 9 | - | TGME49_228180 | -
2-Octaprenyl-6-hydroxyphenol+S-Adenosyl-L-methionine=>S-Adenosyl-L-homocysteine+H++2-Octaprenyl-6-methoxyphenol | S-Adenosyl-L-methionine_C15H23N6O5S + 2-Octaprenyl-6-hydroxyphenol_C46H70O2 -> 2-Octaprenyl-6-methoxyphenol_C47H72O2 + S-Adenosyl-L-homocysteine_C14H20N6O5S + H+_H | 9 | - | TGME49_266850 | -
3-Phospho-D-glycerate+H2OH2O=>Phosphate+(R)-Glycerate | H2O H2O_H2O + 3-Phospho-D-glycerate_C3H4O7P -> Phosphate_HO4P + (R)-Glycerate_C3H5O4 | 4 | - | TGME49_222910 | -
Dolichol(11subunits)phosphate+UDP-N-acetyl-D-glucosamine=>UMPC9H11N2O9P+N-Acetyl-D-glucosaminyldiphosphodolichol(11) | Dolichol(11subunits)phosphate_C55H91O4P + UDP-N-acetyl-D-glucosamine_C17H25N3O17P2 -> UMP C9H11N2O9P_C9H11N2O9P + N-Acetyl-D-glucosaminyl diphosphodolichol(11)_C63H105NO12P2 | 4 | - | TGME49_244520 | -
UDP-N-acetyl-D-glucosamine+N-Acetyl-D-glucosaminyldiphosphodolichol(11)=>N,N-DiacetylchitobiosyldiphosphodolicholPP-Dol11(-a1)GlcNAc(4-b1)GlcNAc+H++UDPC9H11N2O12P2 | N-Acetyl-D-glucosaminyl diphosphodolichol(11)_C63H105NO12P2 + UDP-N-acetyl-D-glucosamine_C17H25N3O17P2 -> N,N-Diacetylchitobiosyl diphosphodolichol PP-Dol11(-a1)GlcNAc(4-b1)GlcNAc_C71H118N2O17P2 + UDP C9H11N2O12P2_C9H11N2O12P2 + H+_H | 4 | - | TGME49_268340 | -
Plasmoredoxin,reduced+UDPC9H11N2O12P2=>H2OH2O+Plasmoredoxin,oxidized+DUDPC9H11N2O11P2 | UDP C9H11N2O12P2_C9H11N2O12P2 + Plasmoredoxin,reduced_XH2 -> H2O H2O_H2O + Plasmoredoxin,oxidized_X + DUDP C9H11N2O11P2_C9H11N2O11P2 | 4 | - | TGME49_294640 | -
Plasmoredoxin,oxidized+Reducedthioredoxin=>Plasmoredoxin,reduced+Oxidizedthioredoxin | Reduced thioredoxin_XH2 + Plasmoredoxin,oxidized_X -> Oxidized thioredoxin_X + Plasmoredoxin,reduced_XH2 | 4 | - | TGME49_293870 | -
Plasmoredoxin,reduced+Hydrogenperoxide=>H2OH2O+Plasmoredoxin,oxidized | Hydrogen peroxide_H2O2 + Plasmoredoxin,reduced_XH2 -> 2 H2O H2O_H2O + Plasmoredoxin,oxidized_X | 4 | - | TGME49_217890 | -
Oxidizedglutathione+Plasmoredoxin,reduced=>Reducedglutathione+Plasmoredoxin,oxidized | Oxidized glutathione_C20H30N6O12S2 + Plasmoredoxin,reduced_XH2 -> 2 Reduced glutathione_C10H16N3O6S + Plasmoredoxin,oxidized_X | 4 | - | TGME49_289180 | -
Glutaredoxin(oxidized)+Reducedglutathione=>Oxidizedglutathione+Glutaredoxin(reduced) | 2 Reduced glutathione_C10H16N3O6S + Glutaredoxin (oxidized)_X -> Oxidized glutathione_C20H30N6O12S2 + Glutaredoxin (reduced)_XH2 | 4 | 1.8.4.2 | TGME49_279400 | -
Hydrogenperoxide+Glutaredoxin(reduced)=>Glutaredoxin(oxidized)+H2OH2O | Hydrogen peroxide_H2O2 + Glutaredoxin (reduced)_XH2 -> 2 H2O H2O_H2O + Glutaredoxin (oxidized)_X | 4 | - | TGME49_309210 | -
Plasmoredoxin,reduced+Glutaredoxin(oxidized)=>Plasmoredoxin,oxidized+Glutaredoxin(reduced) | Plasmoredoxin,reduced_XH2 + Glutaredoxin (oxidized)_X -> Plasmoredoxin,oxidized_X + Glutaredoxin (reduced)_XH2 | 4 | - | TGME49_289180 | -
Oxidizedglutathione+Reducedthioredoxin<=>Oxidizedthioredoxin+Reducedglutathione | Oxidized glutathione_C20H30N6O12S2 + Reduced thioredoxin_XH2 <-> Oxidized thioredoxin_X + 2 Reduced glutathione_C10H16N3O6S | 4 | - | TGME49_293870 | -
Plasmoredoxin,reduced+CDPC9H12N3O11P2=>DCDPC9H12N3O10P2+H2OH2O+Plasmoredoxin,oxidized | CDP C9H12N3O11P2_C9H12N3O11P2 + Plasmoredoxin,reduced_XH2 -> H2O H2O_H2O + Plasmoredoxin,oxidized_X + DCDP C9H12N3O10P2_C9H12N3O10P2 | 4 | - | TGME49_294640 | -
GDPC10H12N5O11P2+Plasmoredoxin,reduced=>H2OH2O+Plasmoredoxin,oxidized+DGDPC10H12N5O10P2 | Plasmoredoxin,reduced_XH2 + GDP C10H12N5O11P2_C10H12N5O11P2 -> H2O H2O_H2O + Plasmoredoxin,oxidized_X + DGDP C10H12N5O10P2_C10H12N5O10P2 | 4 | - | TGME49_294640 | -
Plasmoredoxin,reduced+ADPC10H12N5O10P2=>H2OH2O+Plasmoredoxin,oxidized+DADPC10H12N5O9P2 | ADP C10H12N5O10P2_C10H12N5O10P2 + Plasmoredoxin,reduced_XH2 -> H2O H2O_H2O + Plasmoredoxin,oxidized_X + DADP C10H12N5O9P2_C10H12N5O9P2 | 4 | - | TGME49_294640 | -
Dolichol(12subunits)phosphate+UDP-N-acetyl-D-glucosamine=>UMPC9H11N2O9P+N-Acetyl-D-glucosaminyldiphosphodolichol(12) | Dolichol(12subunits)phosphate_C60H99O4P + UDP-N-acetyl-D-glucosamine_C17H25N3O17P2 -> UMP C9H11N2O9P_C9H11N2O9P + N-Acetyl-D-glucosaminyl diphosphodolichol(12)_C68H113NO12P2 | 4 | - | TGME49_244520 | -
UDP-N-acetyl-D-glucosamine+N-Acetyl-D-glucosaminyldiphosphodolichol(12)=>H++N,N-DiacetylchitobiosyldiphosphodolicholPP-Dol12(-a1)GlcNAc(4-b1)GlcNAc+UDPC9H11N2O12P2 | N-Acetyl-D-glucosaminyl diphosphodolichol(12)_C68H113NO12P2 + UDP-N-acetyl-D-glucosamine_C17H25N3O17P2 -> UDP C9H11N2O12P2_C9H11N2O12P2 + N,N-Diacetylchitobiosyl diphosphodolichol PP-Dol12(-a1)GlcNAc(4-b1)GlcNAc_C76H126N2O17P2 + H+_H | 4 | - | TGME49_268340 | -
Trans,trans,cis-Geranylgeranyldiphosphate+Isopentenyldiphosphate=>Undecaprenyldiphosphate+Diphosphate | 7 Isopentenyl diphosphate_C5H9O7P2 + Trans,trans,cis-Geranylgeranyl diphosphate_C20H33O7P2 -> Undecaprenyl diphosphate_C55H89O7P2 + 7 Diphosphate_HO7P2 | 4 | - | TGME49_316770 | -
Ubiquinone-8+Flavinadeninedinucleotidereduced<=>Flavinadeninedinucleotideoxidized+Ubiquinol-8 | Flavin adenine dinucleotide reduced_C27H33N9O15P2 + Ubiquinone-8_C49H74O4 <-> Ubiquinol-8_C49H76O4 + Flavin adenine dinucleotide oxidized_C27H31N9O15P2 | 9 | - | TGME49_215590 | -
Hemoglobin=>Polypeptide+HemeBoxidized | Hemoglobin_C2954H4506N780O808Fe4S12 -> 4 HemeBoxidized_C34H30FeN4O4 + Polypeptide_C2818H4386N764O792S12 | 8 | - | CPL | -
HemeBoxidized=>Hemozoin | 8 HemeBoxidized_C34H30FeN4O4 -> Hemozoin_C272H240Fe8N32O32 | 8 | - | TGME49_285272 | -
Antioxidantprotein(reduced)+Hydrogenperoxide=>H2OH2O+Antioxidantprotein(oxidized) | Hydrogen peroxide_H2O2 + Antioxidant protein(reduced)_XH2 -> 2 H2O H2O_H2O + Antioxidant protein(oxidized)_X | 7 | - | TGME49_286630 | -
Glutaredoxin(reduced)+Antioxidantprotein(oxidized)=>Antioxidantprotein(reduced)+Glutaredoxin(oxidized) | Antioxidant protein(oxidized)_X + Glutaredoxin (reduced)_XH2 -> Antioxidant protein(reduced)_XH2 + Glutaredoxin (oxidized)_X | 7 | - | TGME49_286630 | -
Plasmoredoxin,reduced+Antioxidantprotein(oxidized)=>Antioxidantprotein(reduced)+Plasmoredoxin,oxidized | Antioxidant protein(oxidized)_X + Plasmoredoxin,reduced_XH2 -> Plasmoredoxin,oxidized_X + Antioxidant protein(reduced)_XH2 | 7 | - | TGME49_286630 | -